Lactobacillus sakei strain FLEC01 (Tjmoutinho/Lactobacillus): One carbon pool by folate
Organism: Latilactobacillus sakei
10 reactions and 7 genes.
The model file names no subsystems; reactions are grouped by the subsystem or pathway that their identifiers have in BiGG, VMH, KEGG or MetaCyc, so a group may be only a fragment of its pathway.

1. 5,10-methylenetetrahydrofolate:NADP+ oxidoreductase (rxn00907_c), EC 1.5.1.5
   NADP + 5-10-Methylenetetrahydrofolate <=> NADPH + 5-10-Methenyltetrahydrofolate  (cytosol)
   Genes: 1599__SBML_DOTESBML_DOT__peg_._680 and 1599__SBML_DOTESBML_DOT__peg_._680

2. 5,10-Methenyltetrahydrofolate 5-hydrolase(decyclizing) (rxn01211_c), EC 3.5.4.9
   H2O + 5-10-Methenyltetrahydrofolate <=> H+ + 10-Formyltetrahydrofolate  (cytosol)
   Genes: 1599__SBML_DOTESBML_DOT__peg_._950 or (1599__SBML_DOTESBML_DOT__peg_._680 and 1599__SBML_DOTESBML_DOT__peg_._680)

3. Formate:tetrahydrofolate ligase (ADP-forming) (rxn00690_c), EC 6.3.4.3
   ATP + Formate + Tetrahydrofolate <=> ADP + Phosphate + 10-Formyltetrahydrofolate  (cytosol)
   Genes: 1599__SBML_DOTESBML_DOT__peg_._950

4. rxn03005 (rxn03005_c), EC 2.1.2.2
   2 H+ + Tetrahydrofolate + N-Formyl-GAR <=> H2O + 5-10-Methenyltetrahydrofolate + GAR  (cytosol)
   Genes: 1599__SBML_DOTESBML_DOT__peg_._667

5. S-Aminomethyldihydrolipoylprotein:(6S)-tetrahydrofolate aminomethyltransferase (ammonia-forming) (rxn01652_c), EC 2.1.2.10
   H2O + 5-10-Methenyltetrahydrofolate <=> H+ + 5-Formyltetrahydrofolate  (cytosol)
   Genes: 1599__SBML_DOTESBML_DOT__peg_._667

6. 5-Formyltetrahydrofolate:L-glutamate N-formiminotransferase (rxn02283_c), EC 2.1.2.5
   L-Glutamate + 5-Formyltetrahydrofolate <=> H+ + Tetrahydrofolate + N-Formyl-L-glutamate  (cytosol)
   Genes: 1599__SBML_DOTESBML_DOT__peg_._693

7. 5,6,7,8-Tetrahydrofolate:NADP+ oxidoreductase (rxn00686_c), EC 1.5.1.3
   NADP + Tetrahydrofolate <=> NADPH + H+ + Dihydrofolate  (cytosol)
   Genes: 1599__SBML_DOTESBML_DOT__peg_._1002 or 1599__SBML_DOTESBML_DOT__peg_._1676

8. Dihydrofolate:NADP+ oxidoreductase (rxn01602_c), EC 1.5.1.3
   NADP + Dihydrofolate <=> NADPH + H+ + Folate  (cytosol)
   Genes: 1599__SBML_DOTESBML_DOT__peg_._1002 or 1599__SBML_DOTESBML_DOT__peg_._1676

9. 5-Formyltetrahydrofolate cyclo-ligase (ADP-forming) (rxn01653_c), EC 6.3.3.2
   ATP + 5-Formyltetrahydrofolate => ADP + Phosphate + 5-10-Methenyltetrahydrofolate  (cytosol)
   Genes: 1599__SBML_DOTESBML_DOT__peg_._1347

10. 5-methyltetrahydrofolate:NADP+ oxidoreductase (rxn00910_c), EC 1.5.1.20
   NADPH + H+ + 5-10-Methylenetetrahydrofolate => NADP + 5-Methyltetrahydrofolate  (cytosol)